One subsystem of 1350 (emmaatlls/git_repository_emma), a genome-scale metabolic model of an organism or community that the file does not name: 155 reactions and 183 genes.
The model file names no subsystems; reactions are grouped by the subsystem or pathway that their identifiers have in BiGG, VMH, KEGG or MetaCyc, so a group may be only a fragment of its pathway.

- N-Acetyl-D-glucosamine [extracellular space] + Phosphoenolpyruvate [cytosol] → N-Acetyl-D-glucosamine 6-phosphate [cytosol] + Pyruvate [cytosol]. N-Acetyl-D-glucosamine transport via PEP:Pyr PTS, encoded by PHODBB_03329.
- D-Galactose [extracellular space] + Phosphoenolpyruvate [cytosol] ⇌ D-Galactose 6-phosphate [cytosol] + Pyruvate [cytosol]. Galactose transport via PTS, encoded by PHODBB_03329.
- Ala-Gln [extracellular space] + ATP [cytosol] + H2O [cytosol] → ADP [cytosol] + Ala-Gln [cytosol] + H+ [cytosol] + Phosphate [cytosol]. Dipeptide transport via ABC system ala-gln, encoded by PHODBB_02510.
- L-alanylglycine [extracellular space] + ATP [cytosol] + H2O [cytosol] → ADP [cytosol] + L-alanylglycine [cytosol] + H+ [cytosol] + Phosphate [cytosol]. Dipeptide transport via ABC system ala-gly, encoded by PHODBB_02510.
- Ala-His [extracellular space] + ATP [cytosol] + H2O [cytosol] → ADP [cytosol] + Ala-His [cytosol] + H+ [cytosol] + Phosphate [cytosol]. Dipeptide transport via ABC system ala-his, encoded by PHODBB_02510.
- Ala-Leu [extracellular space] + ATP [cytosol] + H2O [cytosol] → ADP [cytosol] + Ala-Leu [cytosol] + H+ [cytosol] + Phosphate [cytosol]. Dipeptide transport via ABC system ala-leu, encoded by PHODBB_02510.
- Ala-L-Thr-L [extracellular space] + ATP [cytosol] + H2O [cytosol] → ADP [cytosol] + Ala-L-Thr-L [cytosol] + H+ [cytosol] + Phosphate [cytosol]. Dipeptide transport via ABC system ala-thr, encoded by PHODBB_02510.
- L-Alanine [extracellular space] + ATP [cytosol] + H2O [cytosol] → ADP [cytosol] + L-Alanine [cytosol] + H+ [cytosol] + Phosphate [cytosol]. L-alanine transport via ABC system, encoded by PHODBB_01798 or (PHODBB_01190 and PHODBB_01191).
- Arbutin [extracellular space] + Phosphoenolpyruvate [cytosol] → Arbutin 6-phosphate [cytosol] + Pyruvate [cytosol]. Arbutin transport via PEPPyr PTS, encoded by PHODBB_03329.
- L-Arabinose [extracellular space] + ATP [cytosol] + H2O [cytosol] → ADP [cytosol] + L-Arabinose [cytosol] + H+ [cytosol] + Phosphate [cytosol]. L-arabinose transport via ABC system (EC 3.6.3.17), encoded by PHODBB_01582 or (PHODBB_01164 and PHODBB_02586 and PHODBB_02587).
- L-Arabinose [extracellular space] + H+ [extracellular space] → L-Arabinose [cytosol] + H+ [cytosol]. L-arabinose transport via proton symport, encoded by PHODBB_01272 or PHODBB_02644 or PHODBB_02707.
- L-Aspartate [extracellular space] + ATP [cytosol] + H2O [cytosol] → ADP [cytosol] + L-Aspartate [cytosol] + H+ [cytosol] + Phosphate [cytosol]. L-aspartate transport via ABC system (EC 3.6.3.21), encoded by PHODBB_01798 or (PHODBB_01449 and PHODBB_01798).
- L-Aspartate [extracellular space] + H+ [extracellular space] → L-Aspartate [cytosol] + H+ [cytosol]. L aspartate reversible transport via proton symport, encoded by PHODBB_02661.
- Beta-Alanine [extracellular space] + H+ [extracellular space] → Beta-Alanine [cytosol] + H+ [cytosol]. Beta Alanine transport in via proton symport, encoded by PHODBB_03016.
- ATP [cytosol] + Biotin [extracellular space] + H2O [cytosol] → ADP [cytosol] + Biotin [cytosol] + H+ [cytosol] + Phosphate [cytosol]. Biotin ABC transporter, encoded by PHODBB_00285.
- ATP [cytosol] + Cellobiose [extracellular space] + H2O [cytosol] → ADP [cytosol] + Cellobiose [cytosol] + H+ [cytosol] + Phosphate [cytosol]. Cellobiose transport via ATP transporter, encoded by (PHODBB_01073 and PHODBB_01829 and PHODBB_01831) or (PHODBB_01070 and PHODBB_01072 and PHODBB_02790 and PHODBB_02791).
- ATP [cytosol] + Choline sulfate [extracellular space] + H2O [cytosol] → ADP [cytosol] + Choline sulfate [cytosol] + H+ [cytosol] + Phosphate [cytosol]. Choline sulfate transport in via ABC system, encoded by PHODBB_02095 or PHODBB_02471.
- Calcium [extracellular space] + Citrate [extracellular space] + H+ [extracellular space] → Calcium [cytosol] + Citrate [cytosol] + H+ [cytosol]. Citrate transport in via Ca complex, encoded by PHODBB_00878.
- Cytosine [extracellular space] + H+ [extracellular space] → Cytosine [cytosol] + H+ [cytosol]. Cytosine transport in via proton symport, encoded by PHODBB_02854.
- ATP [cytosol] + L-Cysteine [extracellular space] + H2O [cytosol] → ADP [cytosol] + L-Cysteine [cytosol] + H+ [cytosol] + Phosphate [cytosol]. L-cysteine transport via ABC system (EC 3.6.3.21), encoded by PHODBB_01798.
- D-Alanine [extracellular space] + H+ [extracellular space] → D-Alanine [cytosol] + H+ [cytosol]. D-alanine transport via proton symport, encoded by PHODBB_02293.
- Ala L asp L [extracellular space] + ATP [cytosol] + H2O [cytosol] → ADP [cytosol] + Ala L asp L [cytosol] + H+ [cytosol] + Phosphate [cytosol]. Dipeptide transport via ABC system  ala asp, encoded by PHODBB_02510 or (PHODBB_01064 and PHODBB_01066 and PHODBB_01288 and PHODBB_01969).
- ATP [cytosol] + Gly glu L [extracellular space] + H2O [cytosol] → ADP [cytosol] + Gly glu L [cytosol] + H+ [cytosol] + Phosphate [cytosol]. Dipeptide transport via ABC system  gly glu, encoded by PHODBB_02510 or (PHODBB_01064 and PHODBB_01066 and PHODBB_01288 and PHODBB_01969).
- ATP [cytosol] + H2O [cytosol] + Met L ala L C8H16N2O3S [extracellular space] → ADP [cytosol] + H+ [cytosol] + Met L ala L C8H16N2O3S [cytosol] + Phosphate [cytosol]. Dipeptide transport via ABC system  met ala, encoded by PHODBB_02510 or (PHODBB_01064 and PHODBB_01066 and PHODBB_01288 and PHODBB_01969).
- ATP [cytosol] + Gly asp L [extracellular space] + H2O [cytosol] → ADP [cytosol] + Gly asp L [cytosol] + H+ [cytosol] + Phosphate [cytosol]. Dipeptide transport via ABC system  gly asp, encoded by PHODBB_02510 or (PHODBB_01064 and PHODBB_01066 and PHODBB_01288 and PHODBB_01969).
- ATP [cytosol] + Gly pro L C7H12N2O3 [extracellular space] + H2O [cytosol] → ADP [cytosol] + Gly pro L C7H12N2O3 [cytosol] + H+ [cytosol] + Phosphate [cytosol]. Dipeptide transport via ABC system  gly pro L, encoded by PHODBB_02510 or (PHODBB_01064 and PHODBB_01066 and PHODBB_01288 and PHODBB_01969).
- ATP [cytosol] + Cys Gly [extracellular space] + H2O [cytosol] → ADP [cytosol] + Cys Gly [cytosol] + H+ [cytosol] + Phosphate [cytosol]. Dipeptide transport via ABC system  cgly, encoded by PHODBB_02510 or (PHODBB_01064 and PHODBB_01066 and PHODBB_01288 and PHODBB_01969).
- Ala L glu L [extracellular space] + ATP [cytosol] + H2O [cytosol] → ADP [cytosol] + Ala L glu L [cytosol] + H+ [cytosol] + Phosphate [cytosol]. Dipeptide transport via ABC system  ala glu, encoded by PHODBB_02510 or (PHODBB_01064 and PHODBB_01066 and PHODBB_01288 and PHODBB_01969).
- ATP [cytosol] + Gly asn L [extracellular space] + H2O [cytosol] → ADP [cytosol] + Gly asn L [cytosol] + H+ [cytosol] + Phosphate [cytosol]. Dipeptide transport via ABC system  gly asn, encoded by PHODBB_02510 or (PHODBB_01064 and PHODBB_01066 and PHODBB_01288 and PHODBB_01969).
- H+ [extracellular space] + D-Serine [extracellular space] → H+ [cytosol] + D-Serine [cytosol]. D-serine transport via proton symport, encoded by PHODBB_02293.
- ATP [cytosol] + Fe2+ [extracellular space] + H2O [cytosol] → ADP [cytosol] + Fe2+ [cytosol] + H+ [cytosol] + Phosphate [cytosol]. Iron (II) transport via ABC system, encoded by PHODBB_00022 or PHODBB_00247 or PHODBB_01873 or (PHODBB_01873 and PHODBB_02248).
- ATP [cytosol] + Fe(III)dicitrate [extracellular space] + H2O [cytosol] → ADP [cytosol] + 2 Citrate [cytosol] + Iron (Fe3+) [cytosol] + H+ [cytosol] + Phosphate [cytosol]. Iron transport from ferric-dicitrate via ABC system, encoded by PHODBB_02248.
- Iron (Fe3+) [extracellular space] ⇌ Iron (Fe3+) [cytosol]. Ferric iron uptake, plasma membrane, encoded by (PHODBB_00173 and PHODBB_00816) or (PHODBB_00815 and PHODBB_00816 and PHODBB_00817).
- ATP [cytosol] + Iron (Fe3+) [extracellular space] + H2O [cytosol] → ADP [cytosol] + Iron (Fe3+) [cytosol] + H+ [cytosol] + Phosphate [cytosol]. Iron (III) transport via ABC system (EC 3.6.3.30), encoded by PHODBB_01446.
- ATP [cytosol] + 2 Citrate [extracellular space] + Iron (Fe3+) [extracellular space] + H2O [cytosol] → ADP [cytosol] + 2 Citrate [cytosol] + Iron (Fe3+) [cytosol] + H+ [cytosol] + Phosphate [cytosol]. Iron  III  dicitrate transport via ABC system, encoded by PHODBB_00303 or (PHODBB_01875 and PHODBB_02248).
- Formate [extracellular space] + H+ [extracellular space] → Formate [cytosol] + H+ [cytosol]. Formate transport in via proton symport, encoded by PHODBB_00484.
- D-Fructose [extracellular space] + Phosphoenolpyruvate [cytosol] → D-Fructose 1-phosphate [cytosol] + Pyruvate [cytosol]. D-fructose transport via PEP:Pyr PTS, encoded by PHODBB_03329.
- D-Fructose [periplasm] + H+ [periplasm] → D-Fructose [cytosol] + H+ [cytosol]. D-fructose transport in via proton symport (periplasm), encoded by PHODBB_02209.
- Fumarate [extracellular space] + H+ [extracellular space] → Fumarate [cytosol] + H+ [cytosol]. Fumarate reversible transport via symport, encoded by PHODBB_00808 or PHODBB_02661.
- D-Galacturonate [extracellular space] + H+ [extracellular space] → D-Galacturonate [cytosol] + H+ [cytosol]. D-galacturonate transport via proton symport, reversible, encoded by PHODBB_00544.
- ATP [cytosol] + D-Galactose [extracellular space] + H2O [cytosol] → ADP [cytosol] + D-Galactose [cytosol] + H+ [cytosol] + Phosphate [cytosol]. D-galactose transport via ABC system (EC 3.6.3.17), encoded by PHODBB_02934 and PHODBB_02935.
- D-Galactose [extracellular space] + H+ [extracellular space] → D-Galactose [cytosol] + H+ [cytosol]. D galactose transport in via proton symport, encoded by PHODBB_02707.
- D-Glucosamine [extracellular space] + Phosphoenolpyruvate [cytosol] → D-Glucosamine 6-phosphate [cytosol] + Pyruvate [cytosol]. D-glucosamine transport via PEP:Pyr PTS, encoded by PHODBB_03329.
- D-Glucuronate [extracellular space] + H+ [extracellular space] → D-Glucuronate [cytosol] + H+ [cytosol]. D-glucuronate transport via proton symport, reversible, encoded by PHODBB_00544.
- ATP [cytosol] + D-Glucose [extracellular space] + H2O [cytosol] → ADP [cytosol] + D-Glucose [cytosol] + H+ [cytosol] + Phosphate [cytosol]. D-glucose transport via ABC system (EC 3.6.3.17), encoded by (PHODBB_01327 and PHODBB_02586) or (PHODBB_02934 and PHODBB_02935) or (PHODBB_01326 and PHODBB_01983 and PHODBB_02084 and PHODBB_02550) or (PHODBB_02587 and PHODBB_02775 and PHODBB_02777 and PHODBB_03129).
- D-Glucose [extracellular space] + Phosphoenolpyruvate [cytosol] → D-Glucose 6-phosphate [cytosol] + Pyruvate [cytosol]. D-glucose transport via PEP:Pyr PTS, encoded by PHODBB_03329.
- ATP [cytosol] + L-Glutamine [extracellular space] + H2O [cytosol] → ADP [cytosol] + L-Glutamine [cytosol] + H+ [cytosol] + Phosphate [cytosol]. L-glutamine transport via ABC system (EC 3.6.3.21), encoded by PHODBB_01798 or PHODBB_02137 or (PHODBB_01798 and PHODBB_01799) or (PHODBB_02137 and PHODBB_02138) or (PHODBB_03030 and PHODBB_03031 and PHODBB_03032) or (PHODBB_03409 and PHODBB_03410 and PHODBB_03411).
- ATP [cytosol] + Beta-1,3/1,4-glucan (Barley, n=6, Glc beta1->3,4 Glc) [extracellular space] + H2O [cytosol] → ADP [cytosol] + Beta-1,3/1,4-glucan (Barley, n=6, Glc beta1->3,4 Glc) [cytosol] + H+ [cytosol] + Phosphate [cytosol]. Glucan transport via ATP transporter, encoded by PHODBB_01831.
- ATP [cytosol] + Beta-1,3/1,4-glucan (Barley, n=4, Glc beta1->3,4 Glc) [extracellular space] + H2O [cytosol] → ADP [cytosol] + Beta-1,3/1,4-glucan (Barley, n=4, Glc beta1->3,4 Glc) [cytosol] + H+ [cytosol] + Phosphate [cytosol]. Glucan transport via ATP transporter, encoded by PHODBB_01831.
- ATP [cytosol] + L-Glutamate [extracellular space] + H2O [cytosol] → ADP [cytosol] + L-Glutamate [cytosol] + H+ [cytosol] + Phosphate [cytosol]. L-glutamate transport via ABC system (EC 3.6.3.21), encoded by PHODBB_01798 or (PHODBB_01449 and PHODBB_01798).
- L-Glutamate [extracellular space] + H+ [extracellular space] → L-Glutamate [cytosol] + H+ [cytosol]. L glutamate transport via proton symport  reversible, encoded by PHODBB_02661.
- L-Glutamate [extracellular space] + Sodium [extracellular space] → L-Glutamate [cytosol] + Sodium [cytosol]. Na+/glutamate symport, encoded by PHODBB_02661.
- ATP [cytosol] + Glycine betaine [extracellular space] + H2O [cytosol] → ADP [cytosol] + Glycine betaine [cytosol] + H+ [cytosol] + Phosphate [cytosol]. Glycine betaine transport via ABC system, encoded by PHODBB_02095 or (PHODBB_02057 and PHODBB_02058) or (PHODBB_02056 and PHODBB_02057 and PHODBB_02058) or (PHODBB_02093 and PHODBB_02095 and PHODBB_02804 and PHODBB_02806).
- Glycine betaine [extracellular space] + H+ [extracellular space] → Glycine betaine [cytosol] + H+ [cytosol]. Glycine betaine transport via proton symport, reversible, encoded by PHODBB_01940.
- ATP [cytosol] + Glycerol 3-phosphate [extracellular space] + H2O [cytosol] → ADP [cytosol] + Glycerol 3-phosphate [cytosol] + H+ [cytosol] + Phosphate [cytosol]. Sn-Glycerol 3-phosphate transport via ABC system (EC 3.6.3.20), encoded by (PHODBB_01411 and PHODBB_01412) or (PHODBB_01983 and PHODBB_02599 and PHODBB_02776).
- ATP [cytosol] + Gly-Cys [extracellular space] + H2O [cytosol] → ADP [cytosol] + Gly-Cys [cytosol] + Phosphate [cytosol]. Gly-Cys ABC transporters, encoded by PHODBB_02510.
- ATP [cytosol] + Gly-Gln [extracellular space] + H2O [cytosol] → ADP [cytosol] + Gly-Gln [cytosol] + H+ [cytosol] + Phosphate [cytosol]. Dipeptide transport via ABC system gly-gln, encoded by PHODBB_02510.
- ATP [cytosol] + Glycine-glycine-glutamine tripeptide [extracellular space] + H2O [cytosol] → ADP [cytosol] + Glycine-glycine-glutamine tripeptide [cytosol] + H+ [cytosol] + Phosphate [cytosol]. Tripeptide transport, encoded by PHODBB_02510.
- ATP [cytosol] + Gly-Leu [extracellular space] + H2O [cytosol] → ADP [cytosol] + Gly-Leu [cytosol] + Phosphate [cytosol]. Gly-Leu ABC transporters, encoded by PHODBB_02510.
- ATP [cytosol] + Gly-Met [extracellular space] + H2O [cytosol] → ADP [cytosol] + Gly-Met [cytosol] + H+ [cytosol] + Phosphate [cytosol]. Dipeptide transport via ABC system gly-met, encoded by PHODBB_02510.
- ATP [cytosol] + Gly-Phe [extracellular space] + H2O [cytosol] → ADP [cytosol] + Gly-Phe [cytosol] + Phosphate [cytosol]. Gly-Phe ABC transporters, encoded by PHODBB_02510.
- ATP [cytosol] + Gly-Tyr [extracellular space] + H2O [cytosol] → ADP [cytosol] + Gly-Tyr [cytosol] + Phosphate [cytosol]. Gly-Try ABC transporters, encoded by PHODBB_02510.
- ATP [cytosol] + Glycine [periplasm] + H2O [cytosol] → ADP [cytosol] + Glycine [cytosol] + H+ [cytosol] + Phosphate [cytosol]. Glycine transport via ABC system, encoded by PHODBB_03409 or (PHODBB_01344 and PHODBB_01345 and PHODBB_01346 and PHODBB_01347 and PHODBB_01348).
- ATP [cytosol] + Reduced glutathione [extracellular space] + H2O [cytosol] → ADP [cytosol] + Reduced glutathione [cytosol] + H+ [cytosol] + Phosphate [cytosol]. Glutathione transport, encoded by PHODBB_01063 or PHODBB_01798 or (PHODBB_01063 and PHODBB_01065) or (PHODBB_01063 and PHODBB_01289) or (PHODBB_01063 and PHODBB_01065 and PHODBB_01289) or (PHODBB_00231 and PHODBB_00232 and PHODBB_00233 and PHODBB_00234).
- Hydrogen sulfide [cytosol] ⇌ Hydrogen sulfide [extracellular space]. H2s transport (diffusion), spontaneous (no gene).
- ATP [cytosol] + H2O [cytosol] + Protoheme [extracellular space] → ADP [cytosol] + H+ [cytosol] + Protoheme [cytosol] + Phosphate [cytosol]. Heme transport via ABC system (EC 3.6.3.41), encoded by PHODBB_01091.
- ATP [cytosol] + H2O [cytosol] + Hexanesulfonate [extracellular space] → ADP [cytosol] + H+ [cytosol] + Hexanesulfonate [cytosol] + Phosphate [cytosol]. Hexanesulfonate transport via ABC system, encoded by PHODBB_00106.
- Mercury charged 2 [extracellular space] ⇌ Mercury charged 2 [cytosol]. Mercury transport, encoded by PHODBB_01553.
- ATP [cytosol] + H2O [cytosol] + L-Histidine [extracellular space] → ADP [cytosol] + H+ [cytosol] + L-Histidine [cytosol] + Phosphate [cytosol]. L-histidine transport via ABC system (EC 3.6.3.21), encoded by PHODBB_01798.
- H+ [extracellular space] + L-Histidine [extracellular space] → H+ [cytosol] + L-Histidine [cytosol]. L histidine reversible transport via proton symport, encoded by PHODBB_02771.
- 4-Amino-5-hydroxymethyl-2-methylpyrimidine [extracellular space] + ATP [cytosol] + H2O [cytosol] → 4-Amino-5-hydroxymethyl-2-methylpyrimidine [cytosol] + ADP [cytosol] + H+ [cytosol] + Phosphate [cytosol]. Hydroxymethl pyrimidine phosphate ABC transport, encoded by (PHODBB_01762 and PHODBB_02533) or (PHODBB_02533 and PHODBB_02534) or (PHODBB_01762 and PHODBB_01763 and PHODBB_02533) or (PHODBB_01763 and PHODBB_02533 and PHODBB_02534).
- 4-Hydroxyphenylacetate [extracellular space] + H+ [extracellular space] → 4-Hydroxyphenylacetate [cytosol] + H+ [cytosol]. Ydroxyphenylacetate transport in via proton symporter, no gene assigned.
- H+ [extracellular space] + Hydroquinone [extracellular space] ⇌ H+ [cytosol] + Hydroquinone [cytosol]. Hydroquinone transport inout via proton symport, no gene assigned.
- ATP [cytosol] + H2O [cytosol] + L-Isoleucine [extracellular space] → ADP [cytosol] + H+ [cytosol] + L-Isoleucine [cytosol] + Phosphate [cytosol]. L-isoleucine transport via ABC system, encoded by PHODBB_01798 or (PHODBB_01190 and PHODBB_01191).
- ATP [cytosol] + H2O [cytosol] + Myo-Inositol [extracellular space] → ADP [cytosol] + H+ [cytosol] + Myo-Inositol [cytosol] + Phosphate [cytosol]. Inositol transport in via ABC transport, encoded by PHODBB_01983 and PHODBB_02260.
- H+ [extracellular space] + Myo-Inositol [extracellular space] → H+ [cytosol] + Myo-Inositol [cytosol]. Inositol transport in via proton symport, encoded by PHODBB_02711.
- ATP [cytosol] + H2O [cytosol] + Potassium [extracellular space] → ADP [cytosol] + H+ [cytosol] + Potassium [cytosol] + Phosphate [cytosol]. Potassium ABC transporter (EC 3.6.3.10, 3.6.3.12), encoded by PHODBB_01856 and PHODBB_01857 and PHODBB_01858.
- Potassium [extracellular space] ⇌ Potassium [cytosol]. Potassium transport via uniport (facilitated diffusion), encoded by PHODBB_01823.
- ATP [cytosol] + H2O [cytosol] + Lactose [extracellular space] → ADP [cytosol] + H+ [cytosol] + Lactose [cytosol] + Phosphate [cytosol]. Lactose transport via ABC system (import), encoded by PHODBB_01831 or (PHODBB_01327 and PHODBB_02586) or (PHODBB_01602 and PHODBB_01603 and PHODBB_01604).
- ATP [cytosol] + H2O [cytosol] + L-Leucine [extracellular space] → ADP [cytosol] + H+ [cytosol] + L-Leucine [cytosol] + Phosphate [cytosol]. L-leucine transport via ABC system, encoded by PHODBB_01798 or (PHODBB_01190 and PHODBB_01191).
- ATP [cytosol] + H2O [cytosol] + Laminaribiose [extracellular space] → ADP [cytosol] + H+ [cytosol] + Laminaribiose [cytosol] + Phosphate [cytosol]. Laminoribiose transport via ABC-transporter, encoded by (PHODBB_02934 and PHODBB_02935) or (PHODBB_01073 and PHODBB_01829 and PHODBB_01831).
- ATP [cytosol] + H2O [cytosol] + Lysine-glutamine-glycine tripeptide [extracellular space] → ADP [cytosol] + H+ [cytosol] + Lysine-glutamine-glycine tripeptide [cytosol] + Phosphate [cytosol]. Tripeptide transport, encoded by PHODBB_02510.
- H+ [extracellular space] + L-Lysine [cytosol] → H+ [cytosol] + L-Lysine [extracellular space]. L lysine transport out via proton antiport reversible, encoded by PHODBB_01559 or PHODBB_03033.
- ATP [cytosol] + H2O [cytosol] + Maltoheptaose [extracellular space] → ADP [cytosol] + H+ [cytosol] + Maltoheptaose [cytosol] + Phosphate [cytosol]. MALTHPabc, encoded by PHODBB_01326 and PHODBB_01983 and PHODBB_02084.
- ATP [cytosol] + H2O [cytosol] + Maltohexaose [extracellular space] → ADP [cytosol] + H+ [cytosol] + Maltohexaose [cytosol] + Phosphate [cytosol]. Maltohexaose transport via ABC system, encoded by PHODBB_02936.
- ATP [cytosol] + H2O [cytosol] + Maltotriose [extracellular space] → ADP [cytosol] + H+ [cytosol] + Maltotriose [cytosol] + Phosphate [cytosol]. Maltotriose transport via ABC system (EC 3.6.3), encoded by PHODBB_02936 or (PHODBB_02085 and PHODBB_02934) or (PHODBB_02934 and PHODBB_02935).
- ATP [cytosol] + H2O [cytosol] + Maltose [extracellular space] → ADP [cytosol] + H+ [cytosol] + Maltose [cytosol] + Phosphate [cytosol]. Maltose transport via ABC system (EC 3.6.3.19), encoded by PHODBB_02936 or (PHODBB_01327 and PHODBB_02586) or (PHODBB_02085 and PHODBB_02934) or (PHODBB_02258 and PHODBB_02260) or (PHODBB_02934 and PHODBB_02935) or (PHODBB_01595 and PHODBB_01596 and PHODBB_01597) or (PHODBB_01326 and PHODBB_01983 and PHODBB_02084 and PHODBB_02550) or (PHODBB_02587 and PHODBB_02775 and PHODBB_02777 and PHODBB_03129).
- H+ [extracellular space] + L-Malate [extracellular space] → H+ [cytosol] + L-Malate [cytosol]. L malate reversible transport via proton symport, encoded by PHODBB_00808 or PHODBB_02661.
- D-Mannose [extracellular space] + Phosphoenolpyruvate [cytosol] → D-Mannose 6-phosphate [cytosol] + Pyruvate [cytosol]. D-mannose transport via PEP:Pyr PTS, encoded by PHODBB_03329.
- ATP [cytosol] + H2O [cytosol] + Melibiose [extracellular space] → ADP [cytosol] + H+ [cytosol] + Melibiose [cytosol] + Phosphate [cytosol]. Melibiose transport via ABC system (import), encoded by PHODBB_02934 and PHODBB_02935.
- ATP [cytosol] + H2O [cytosol] + D-Methionine [extracellular space] → ADP [cytosol] + H+ [cytosol] + D-Methionine [cytosol] + Phosphate [cytosol]. D-methionine transport via ABC system, encoded by PHODBB_02137 or PHODBB_03289 or PHODBB_03290 or (PHODBB_03289 and PHODBB_03290 and PHODBB_03291).
- ATP [cytosol] + H2O [cytosol] + L-Methionine Sulfoxide [extracellular space] → ADP [cytosol] + H+ [cytosol] + L-Methionine Sulfoxide [cytosol] + Phosphate [cytosol]. L-Methionine S-oxide transport via ABC system, encoded by PHODBB_03289.
- ATP [cytosol] + H2O [cytosol] + L-methionine-R-sulfoxide [extracellular space] → ADP [cytosol] + H+ [cytosol] + L-methionine-R-sulfoxide [cytosol] + Phosphate [cytosol]. L-Methionine R-oxide transport via ABC system, encoded by PHODBB_03289.
- ATP [cytosol] + H2O [cytosol] + L methionine R oxide [extracellular space] → ADP [cytosol] + H+ [cytosol] + L methionine R oxide [cytosol] + Phosphate [cytosol]. L methionine R oxide transport via ABC system, encoded by PHODBB_03290.
- ATP [cytosol] + H2O [cytosol] + L-Methionine [extracellular space] → ADP [cytosol] + H+ [cytosol] + L-Methionine [cytosol] + Phosphate [cytosol]. L-methionine transport via ABC system, encoded by PHODBB_01798 or PHODBB_03289 or PHODBB_03290 or PHODBB_03291 or (PHODBB_03289 and PHODBB_03290) or (PHODBB_03290 and PHODBB_03291) or (PHODBB_03289 and PHODBB_03290 and PHODBB_03291).
- Magnesium [cytosol] ⇌ Magnesium [extracellular space]. Magnesium transport in/out via permease (no H+), encoded by PHODBB_01038 or PHODBB_01464 or PHODBB_02043.
- D-Mannitol [extracellular space] + Phosphoenolpyruvate [cytosol] → D-Mannitol 1-phosphate [cytosol] + Pyruvate [cytosol]. Mannitol transport via PEP:Pyr PTS, encoded by (PHODBB_03328 and PHODBB_03329) or (PHODBB_03327 and PHODBB_03329 and PHODBB_03332).
- Potassium [periplasm] + Sodium [periplasm] → Potassium [cytosol] + Sodium [cytosol]. Potassium/sodium symport system (periplasm), encoded by PHODBB_01822.
- 2 H+ [extracellular space] + Sodium [cytosol] → 2 H+ [cytosol] + Sodium [extracellular space]. Sodium proton antiporter (H:NA is 2), encoded by PHODBB_02123 or PHODBB_02126.
- ATP [cytosol] + H2O [cytosol] + Nickel [extracellular space] → ADP [cytosol] + H+ [cytosol] + Nickel [cytosol] + Phosphate [cytosol]. Nickel transport via ABC system (EC 3.6.3.24), encoded by PHODBB_02761 or (PHODBB_02700 and PHODBB_02702 and PHODBB_03246 and PHODBB_03247).
- Phthiocerol dimycocerosate A (Mtb) [cytosol] → Phthiocerol dimycocerosate A (Mtb) [extracellular space]. Pdima translocase, encoded by PHODBB_02048.
- H+ [extracellular space] + L-Phenylalanine [extracellular space] → H+ [cytosol] + L-Phenylalanine [cytosol]. L phenylalanine reversible transport via proton symport, encoded by PHODBB_02771.
- ATP [cytosol] + H2O [cytosol] + Phosphate [extracellular space] → ADP [cytosol] + H+ [cytosol] + 2 Phosphate [cytosol]. Phosphate transport via ABC system (EC 3.6.3.27), encoded by PHODBB_00830 or PHODBB_03104 or (PHODBB_03105 and PHODBB_03106) or (PHODBB_03105 and PHODBB_03107).
- ATP [cytosol] + H2O [cytosol] + Proline-histidine-glutamine tripeptide [extracellular space] → ADP [cytosol] + H+ [cytosol] + Phosphate [cytosol] + Proline-histidine-glutamine tripeptide [cytosol]. Tripeptide Opp3 transport, encoded by PHODBB_01064 and PHODBB_01978 and PHODBB_02760.
- ATP [cytosol] + H2O [cytosol] + L-Proline [extracellular space] → ADP [cytosol] + H+ [cytosol] + Phosphate [cytosol] + L-Proline [cytosol]. L-proline transport via ABC system, encoded by PHODBB_01798 or (PHODBB_02057 and PHODBB_02058) or (PHODBB_02056 and PHODBB_02057 and PHODBB_02058) or (PHODBB_02093 and PHODBB_02095 and PHODBB_02804 and PHODBB_02806).
- ATP [cytosol] + H2O [cytosol] + Putrescine [extracellular space] → ADP [cytosol] + H+ [cytosol] + Phosphate [cytosol] + Putrescine [cytosol]. Putrescine transport via ABC system (EC 3.6.3.31), encoded by PHODBB_01446 or PHODBB_01983 or (PHODBB_01446 and PHODBB_01920).
- ATP [cytosol] + H2O [cytosol] + L-Rhamnose [extracellular space] → ADP [cytosol] + H+ [cytosol] + Phosphate [cytosol] + L-Rhamnose [cytosol]. L-rhamnose transport (ATP-dependent), encoded by PHODBB_01978 and PHODBB_02760.
- ATP [cytosol] + H2O [cytosol] + Serine-glutamine-glycine tripeptide [extracellular space] → ADP [cytosol] + H+ [cytosol] + Phosphate [cytosol] + Serine-glutamine-glycine tripeptide [cytosol]. Tripeptide transport, encoded by PHODBB_02510 or (PHODBB_01064 and PHODBB_01978 and PHODBB_02760).
- ATP [cytosol] + H2O [cytosol] + L-Serine [periplasm] → ADP [cytosol] + H+ [cytosol] + Phosphate [cytosol] + L-Serine [cytosol]. L-serine transport via ABC system (periplasm), encoded by PHODBB_01344 and PHODBB_01345 and PHODBB_01346 and PHODBB_01347 and PHODBB_01348.
- H+ [extracellular space] + L-Serine [extracellular space] → H+ [cytosol] + L-Serine [cytosol]. L serine reversible transport via proton symport, encoded by PHODBB_02293.
- H+ [extracellular space] + Shikimate [extracellular space] → H+ [cytosol] + Shikimate [cytosol]. SKMt2, encoded by PHODBB_01207.
- ATP [cytosol] + H2O [cytosol] + Iron bound extracellular staphyloferrin B [extracellular space] → ADP [cytosol] + Fe2+ [cytosol] + H+ [cytosol] + Phosphate [cytosol] + Staphyloferrin B [cytosol]. Siderophore Mediated Iron Acquisition: Staphyloferrin A transport via ABC, encoded by PHODBB_01873 and PHODBB_02248.
- Staphyloferrin B [cytosol] → Staphyloferrin B [extracellular space]. STFRNBt, encoded by PHODBB_01748.
- ATP [cytosol] + H2O [cytosol] + Iron bound extracellular staphyloferrin A [extracellular space] → ADP [cytosol] + Fe2+ [cytosol] + H+ [cytosol] + Phosphate [cytosol] + Staphyloferrin A [cytosol]. Siderophore Mediated Iron Acquisition: Staphyloferrin B transport via ABC, encoded by PHODBB_01873.
- ATP [cytosol] + H2O [cytosol] + Staphyloferrin A [cytosol] → ADP [cytosol] + H+ [cytosol] + Phosphate [cytosol] + Staphyloferrin A [extracellular space]. Siderophore Mediated Iron Acquisition: Staphyloferrin A export, encoded by PHODBB_01873 and PHODBB_02248.
- Staphyloferrin A [cytosol] → Staphyloferrin A [extracellular space]. STFRNAt, encoded by PHODBB_02628.
- H+ [extracellular space] + Sulfate [extracellular space] → H+ [cytosol] + Sulfate [cytosol]. Sulfate transport in via proton symport, encoded by PHODBB_01956.
- ATP [cytosol] + H2O [cytosol] + Spermidine [extracellular space] → ADP [cytosol] + H+ [cytosol] + Phosphate [cytosol] + Spermidine [cytosol]. Spermidine transport via ABC system (EC 3.6.3.31), encoded by PHODBB_01446 or (PHODBB_01446 and PHODBB_01920).
- ATP [cytosol] + H2O [cytosol] + Sucrose [periplasm] → ADP [cytosol] + H+ [cytosol] + Phosphate [cytosol] + Sucrose [cytosol]. Sucrose ABC transporter (periplasm), encoded by PHODBB_01983 and PHODBB_03046 and PHODBB_03047 and PHODBB_03048.
- ATP [cytosol] + H2O [cytosol] + Sulfate [extracellular space] → ADP [cytosol] + H+ [cytosol] + Phosphate [cytosol] + Sulfate [cytosol]. Sulfate transport via ABC system (EC 3.6.3.25), encoded by PHODBB_01446 or PHODBB_01921 or PHODBB_01983.
- ATP [cytosol] + H2O [cytosol] + Taurine [extracellular space] → ADP [cytosol] + H+ [cytosol] + Phosphate [cytosol] + Taurine [cytosol]. Taurine transport via ABC system (EC 3.6.3.36), encoded by PHODBB_00106 or (PHODBB_00105 and PHODBB_00106).
- ATP [cytosol] + H2O [cytosol] + Thiamin [extracellular space] → ADP [cytosol] + H+ [cytosol] + Phosphate [cytosol] + Thiamin [cytosol]. Thiamine transport via ABC system, encoded by (PHODBB_01762 and PHODBB_02533) or (PHODBB_02533 and PHODBB_02534) or (PHODBB_01762 and PHODBB_01763 and PHODBB_02533) or (PHODBB_01763 and PHODBB_02533 and PHODBB_02534).
- H+ [extracellular space] + L-Threonine [extracellular space] → H+ [cytosol] + L-Threonine [cytosol]. L threonine reversible transport via proton symport, encoded by PHODBB_02810.
- ATP [cytosol] + H2O [cytosol] + Trehalose [extracellular space] → ADP [cytosol] + H+ [cytosol] + Phosphate [cytosol] + Trehalose [cytosol]. Trehalose  transport via ABC system, encoded by (PHODBB_02085 and PHODBB_02934) or (PHODBB_01326 and PHODBB_01983 and PHODBB_02084).
- Phosphoenolpyruvate [cytosol] + Trehalose [extracellular space] → Pyruvate [cytosol] + Alpha,alpha'-Trehalose 6-phosphate [cytosol]. Trehalose transport via PEP:Pyr PTS (EC 2.7.1.69), encoded by PHODBB_03329.
- H+ [extracellular space] + L-Tryptophan [extracellular space] → H+ [cytosol] + L-Tryptophan [cytosol]. L tryptophan reversible transport via proton symport, encoded by PHODBB_02771.
- ATP [cytosol] + H2O [cytosol] + Thiosulfate [extracellular space] → ADP [cytosol] + H+ [cytosol] + Phosphate [cytosol] + Thiosulfate [cytosol]. Thiosulfate transport via ABC system (EC 3.6.3.25), encoded by PHODBB_01983.
- H+ [extracellular space] + L-Tyrosine [extracellular space] → H+ [cytosol] + L-Tyrosine [cytosol]. L tyrosine reversible transport via proton symport, encoded by PHODBB_02771.
- H+ [extracellular space] + Uracil [extracellular space] → H+ [cytosol] + Uracil [cytosol]. Uracil transport in via proton symport, encoded by PHODBB_01805.
- ATP [cytosol] + H2O [cytosol] + L-Valine [extracellular space] → ADP [cytosol] + H+ [cytosol] + Phosphate [cytosol] + L-Valine [cytosol]. L-valine transport via ABC system, encoded by PHODBB_01798 or (PHODBB_01190 and PHODBB_01191).
- ATP [cytosol] + H2O [cytosol] + Xylotriose [extracellular space] → ADP [cytosol] + H+ [cytosol] + Phosphate [cytosol] + Xylotriose [cytosol]. Xylotriose ABC transport, encoded by PHODBB_01071 and PHODBB_01831 and PHODBB_01974.
- ATP [cytosol] + H2O [cytosol] + Xylan (4 backbone units, 1 glcur side chain) [extracellular space] → ADP [cytosol] + H+ [cytosol] + Phosphate [cytosol] + Xylan (4 backbone units, 1 glcur side chain) [cytosol]. Oligo-xylan ABC transport, encoded by (PHODBB_01071 and PHODBB_01831 and PHODBB_01974) or (PHODBB_01971 and PHODBB_01978 and PHODBB_02760).
- ATP [cytosol] + H2O [cytosol] + Xylobiose [extracellular space] → ADP [cytosol] + H+ [cytosol] + Phosphate [cytosol] + Xylobiose [cytosol]. Xylobiose ABC transport, encoded by PHODBB_01071 and PHODBB_01831 and PHODBB_01974.
- ATP [cytosol] + H2O [cytosol] + D-Xylose [extracellular space] → ADP [cytosol] + H+ [cytosol] + Phosphate [cytosol] + D-Xylose [cytosol]. D-xylose transport via ABC system, encoded by (PHODBB_02569 and PHODBB_02570) or (PHODBB_01071 and PHODBB_01831 and PHODBB_01974) or (PHODBB_01971 and PHODBB_01978 and PHODBB_02760).
- H+ [extracellular space] + D-Xylose [extracellular space] → H+ [cytosol] + D-Xylose [cytosol]. D-xylose transport in via proton symport, encoded by PHODBB_01272 or PHODBB_02707.
- ATP [cytosol] + H2O [cytosol] + Zinc [extracellular space] → ADP [cytosol] + H+ [cytosol] + Phosphate [cytosol] + Zinc [cytosol]. Zinc transport via ABC system (EC 3.6.3.5), encoded by PHODBB_00303 or PHODBB_01335 or PHODBB_02751 or PHODBB_02761.
- R Acetoin [extracellular space] + ATP [cytosol] + H2O [cytosol] → R Acetoin [cytosol] + ADP [cytosol] + H+ [cytosol] + Phosphate [cytosol]. Acetoin transport via ABC system, encoded by PHODBB_01421 or (PHODBB_01418 and PHODBB_02064).
- R Acetoin [cytosol] + ATP [cytosol] + H2O [cytosol] → R Acetoin [extracellular space] + ADP [cytosol] + H+ [cytosol] + Phosphate [cytosol]. Acetoin efflux  via ABC system, encoded by PHODBB_01418 and PHODBB_02064.
- ATP [cytosol] + Choline [extracellular space] + H2O [cytosol] → ADP [cytosol] + Choline [cytosol] + H+ [cytosol] + Phosphate [cytosol]. Choline transport via ABC system, encoded by PHODBB_02095 or PHODBB_02471 or (PHODBB_02093 and PHODBB_02095 and PHODBB_02804 and PHODBB_02806).
- ATP [cytosol] + Choline [cytosol] + H2O [cytosol] → ADP [cytosol] + Choline [extracellular space] + H+ [cytosol] + Phosphate [cytosol]. T00114b, encoded by PHODBB_02093 and PHODBB_02095 and PHODBB_02804 and PHODBB_02806.
- Co2+ [cytosol] ⇌ Co2+ [extracellular space]. Cobalt (Co+2) transport via diffusion (extracellular to cytoplasm), encoded by PHODBB_01464 or PHODBB_02043.
- ATP [cytosol] + Co2+ [extracellular space] + H2O [cytosol] → ADP [cytosol] + Co2+ [cytosol] + H+ [cytosol] + Phosphate [cytosol]. Cobalt transport via ABC system, encoded by PHODBB_00286 or PHODBB_00287 or PHODBB_00292 or PHODBB_02761.
- ATP [cytosol] + Copper [extracellular space] + H2O [cytosol] → ADP [cytosol] + Copper [cytosol] + H+ [cytosol] + Phosphate [cytosol]. Copper transport via ABC system (EC 3.6.3.4), encoded by PHODBB_01552.
- ATP [cytosol] + Copper [cytosol] + H2O [cytosol] → ADP [cytosol] + Copper [extracellular space] + H+ [cytosol] + Phosphate [cytosol]. Copper export via ATPase (EC 3.6.3.4), encoded by PHODBB_00175 or PHODBB_00891 or PHODBB_00892 or PHODBB_01552 or (PHODBB_00891 and PHODBB_00892).
- ATP [cytosol] + H2O [cytosol] + Manganese [extracellular space] → ADP [cytosol] + H+ [cytosol] + Manganese [cytosol] + Phosphate [cytosol]. Manganese transport via ABC system (EC 3.6.3.35), encoded by PHODBB_00122 or PHODBB_00303 or PHODBB_02351 or PHODBB_02750.
- ATP [cytosol] + H2O [cytosol] + Manganese [cytosol] → ADP [cytosol] + H+ [cytosol] + Manganese [extracellular space] + Phosphate [cytosol]. T0034b (EC 3.6.3.35), encoded by PHODBB_02350 and PHODBB_02352.
- 2 H+ [extracellular space] + Manganese [cytosol] → 2 H+ [cytosol] + Manganese [extracellular space]. Mn2t, encoded by PHODBB_02501.
- ATP [cytosol] + H2O [cytosol] + Molybdate [extracellular space] → ADP [cytosol] + H+ [cytosol] + Molybdate [cytosol] + Phosphate [cytosol]. Molybdate transport via ABC system (EC 3.6.3.29), encoded by PHODBB_01458 or (PHODBB_01837 and PHODBB_01838 and PHODBB_01839).
- ATP [cytosol] + H2O [cytosol] + Molybdate [cytosol] → ADP [cytosol] + H+ [cytosol] + Molybdate [extracellular space] + Phosphate [cytosol]. T06232b (EC 3.6.3.29), encoded by PHODBB_01837 and PHODBB_01838 and PHODBB_01839.
- ATP [cytosol] + H2O [cytosol] + D-Ribose [extracellular space] → ADP [cytosol] + H+ [cytosol] + Phosphate [cytosol] + D-Ribose [cytosol]. D-ribose transport via ABC system (EC 3.6.3.17), encoded by (PHODBB_01327 and PHODBB_02586) or (PHODBB_02569 and PHODBB_02570) or (PHODBB_02569 and PHODBB_02597) or (PHODBB_01656 and PHODBB_02558 and PHODBB_02569) or (PHODBB_02569 and PHODBB_02570 and PHODBB_02571) or (PHODBB_02569 and PHODBB_02570 and PHODBB_02778) or (PHODBB_01326 and PHODBB_01983 and PHODBB_02084 and PHODBB_02550) or (PHODBB_02587 and PHODBB_02775 and PHODBB_02777 and PHODBB_03129).
- ATP [cytosol] + H2O [cytosol] + D-Ribose [cytosol] → ADP [cytosol] + H+ [cytosol] + Phosphate [cytosol] + D-Ribose [extracellular space]. D ribose transport out via ABC system, encoded by PHODBB_01656 and PHODBB_02558 and PHODBB_02569.
Boundary reactions, extracellular space, both ways: 4-Hydroxy-benzyl alcohol; L Arabinitol; Methanethiol; Chloride.

Genes: PHODBB_03329, PHODBB_01421, PHODBB_01418, PHODBB_02064, PHODBB_02510, PHODBB_01798, PHODBB_01190, PHODBB_01191, PHODBB_01582, PHODBB_01164, PHODBB_02586, PHODBB_02587, PHODBB_01272, PHODBB_02644, PHODBB_02707, PHODBB_01449, PHODBB_02661, PHODBB_03016, PHODBB_00285, PHODBB_01073, PHODBB_01829, PHODBB_01831, PHODBB_01070, PHODBB_01072, PHODBB_02790, PHODBB_02791, PHODBB_02095, PHODBB_02471, PHODBB_02093, PHODBB_02804, PHODBB_02806, PHODBB_00878, PHODBB_01464, PHODBB_02043, PHODBB_00286, PHODBB_00287, PHODBB_00292, PHODBB_02761, PHODBB_02854, PHODBB_01552, PHODBB_00175, PHODBB_00891, PHODBB_00892, PHODBB_02293, PHODBB_01064, PHODBB_01066, PHODBB_01288, PHODBB_01969, PHODBB_00022, PHODBB_00247, PHODBB_01873, PHODBB_02248, PHODBB_01446, PHODBB_00173, PHODBB_00816, PHODBB_00815, PHODBB_00817, PHODBB_00303, PHODBB_01875, PHODBB_00484, PHODBB_02209, PHODBB_00808, PHODBB_00544, PHODBB_02934, PHODBB_02935, PHODBB_01327, PHODBB_01326, PHODBB_01983, PHODBB_02084, PHODBB_02550, PHODBB_02775, PHODBB_02777, PHODBB_03129, PHODBB_02137, PHODBB_01799, PHODBB_02138, PHODBB_03030, PHODBB_03031, PHODBB_03032, PHODBB_03409, PHODBB_03410, PHODBB_03411, PHODBB_02057, PHODBB_02058, PHODBB_02056, PHODBB_01940, PHODBB_01411, PHODBB_01412, PHODBB_02599, PHODBB_02776, PHODBB_01344, PHODBB_01345, PHODBB_01346, PHODBB_01347, PHODBB_01348, PHODBB_01063, PHODBB_01065, PHODBB_01289, PHODBB_00231, PHODBB_00232, PHODBB_00233, PHODBB_00234, PHODBB_01091, PHODBB_00106, PHODBB_01553, PHODBB_02771, PHODBB_01762, PHODBB_02533, PHODBB_02534, PHODBB_01763, PHODBB_02260, PHODBB_02711, PHODBB_01856, PHODBB_01857, PHODBB_01858, PHODBB_01823, PHODBB_01602, PHODBB_01603, PHODBB_01604, PHODBB_01559, PHODBB_03033, PHODBB_02936, PHODBB_02085, PHODBB_02258, PHODBB_01595, PHODBB_01596, PHODBB_01597, PHODBB_03289, PHODBB_03290, PHODBB_03291, PHODBB_01038, PHODBB_03328, PHODBB_03327, PHODBB_03332, PHODBB_00122, PHODBB_02351, PHODBB_02750, PHODBB_02350, PHODBB_02352, PHODBB_01458, PHODBB_01837, PHODBB_01838, PHODBB_01839, PHODBB_02501, PHODBB_01822, PHODBB_02123, PHODBB_02126, PHODBB_02700, PHODBB_02702, PHODBB_03246, PHODBB_03247, PHODBB_02048, PHODBB_00830, PHODBB_03104, PHODBB_03105, PHODBB_03106, PHODBB_03107, PHODBB_01978, PHODBB_02760, PHODBB_01920, PHODBB_02569, PHODBB_02570, PHODBB_02597, PHODBB_01656, PHODBB_02558, PHODBB_02571, PHODBB_02778, PHODBB_01207, PHODBB_01956, PHODBB_02628, PHODBB_01748, PHODBB_03046, PHODBB_03047, PHODBB_03048, PHODBB_01921, PHODBB_00105, PHODBB_02810, PHODBB_01805, PHODBB_01071, PHODBB_01974, PHODBB_01971, PHODBB_01335, PHODBB_02751

Subsystem: Transport